1496.2746.PATRIC.KEGGprot.bhi (csbl/cdifficile_diet_interactions): Glucosinolate biosynthesis
Organism: an organism or community that the file does not name
6 reactions and 1 gene.
The model file names no subsystems; reactions are grouped by the subsystem or pathway that their identifiers have in BiGG, VMH, KEGG or MetaCyc, so a group may be only a fragment of its pathway.
The model names genes by KEGG entries, such as cdf:CD630_09900. These are probably homologs, not this organism's own genes.

1. 2-(2'-methylthio)ethylmalate hydroxymutase, EC 5.4.4.-
   2-(2'-Methylthio)ethylmalate <-> 3-(2'-Methylthio)ethylmalate  (cytosol)
   Genes: cdf:CD630_09900

2. 2-(3'-methylthio)heptylmalate hydroxymutase, EC 5.4.4.-
   2-(7'-Methylthio)heptylmalate <-> 3-(7'-Methylthio)heptylmalate  (cytosol)
   Genes: cdf:CD630_09900

3. 2-(3'-methylthio)butylmalate hydroxymutase, EC 5.4.4.-
   2-(4'-Methylthio)butylmalate <-> 3-(4'-Methylthio)butylmalate  (cytosol)
   Genes: cdf:CD630_09900

4. 2-(3'-methylthio)pentylmalate hydroxymutase, EC 5.4.4.-
   2-(5'-Methylthio)pentylmalate <-> 3-(5'-Methylthio)pentylmalate  (cytosol)
   Genes: cdf:CD630_09900

5. 2-(3'-methylthio)hexylmalate hydroxymutase, EC 5.4.4.-
   2-(6'-Methylthio)hexylmalate <-> 3-(6'-Methylthio)hexylmalate  (cytosol)
   Genes: cdf:CD630_09900

6. 2-(3'-methylthio)propylmalate hydroxymutase, EC 5.4.4.-
   2-(3'-Methylthio)propylmalate <-> 3-(3'-Methylthio)propylmalate  (cytosol)
   Genes: cdf:CD630_09900